Sulfur metabolism in an organism or community that the file does not name
Subsystem of Model Exported from COBRA Toolbox (emilpaulitz/PCM), a genome-scale metabolic model of an organism or community that the file does not name. It holds 7 reactions and 5 genes.

1. O3-acetyl-L-serine:hydrogen-sulfide 2-amino-2-carboxyethyltransferase;, EC 2.5.1.47
   Hydrosulfide + O-Acetyl-L-serine => Acetate + Cysteine  (chloroplast)
   Genes: ATBla_1_2G42960

2. sulfite:oxygen oxidoreductase, EC 1.8.3.1
   H2O, water + O2, oxygen + Sulfite => Hydrogen peroxide + Sulfate  (chloroplast)
   Note: Imported from aragem model, gpr from Uniprot

3. 3'-phospho-5'-adenylyl sulfate 3'-phosphohydrolase, EC 3.1.3.7
   H2O, water + 3'-Phosphoadenylyl sulfate => Orthophosphate + 4 H+, proton + Adenosine 5-phosphosulfate  (chloroplast)
   Note: Imported from aragem model, gpr from Uniprot

4. ATP:adenylylsulfate 3'-phosphotransferase, EC 2.7.1.25
   Adenosine 5-triphosphate + 3 H+, proton + Adenosine 5-phosphosulfate => Adenosine 5-diphosphate + 3'-Phosphoadenylyl sulfate  (chloroplast)
   Genes: At2g14750 or At4g39940 or At5g67520
   Note: Imported from aragem model, gpr from Uniprot

5. O4-succinyl-L-homoserine:hydrogen sulfide S-(3-amino-3-carboxypropyl)transferase;, EC 2.5.1.48
   H+, proton + Hydrosulfide + O-Succinyl-L-homoserine => Homocysteine + Succinate  (chloroplast)
   Note: Imported from aragem model, gpr from Uniprot

6. succinyl-CoA:L-homoserine O-succinyltransferase, EC 2.3.1.46
   H+, proton + Homoserine + Succinyl-CoA <=> Coenzyme A + O-Succinyl-L-homoserine  (chloroplast)

7. adenylylsulfate sulfohydrolase, EC 3.6.2.1
   H2O, water + Adenosine 5-phosphosulfate => Adenosine 5-monophosphate + Sulfate + 2 H+, proton  (chloroplast)
   Genes: At3g56490
   Note: Imported from aragem model, gpr from Uniprot

Genes: ATBla_1_2G42960, At2g14750, At4g39940, At5g67520, At3g56490